blankName (saracardoso/Metabolic_Models): Terpenoid backbone biosynthesis
Organism: Homo sapiens
10 reactions and 8 genes.

1. MAR01573, EC 2.3.3.10
   acetoacetyl-CoA + acetyl-CoA + H2O => CoA + H+ + HMG-CoA  (mitochondria)
   Genes: HMGCS2
   Evidence: PMID 11479731, 11087424, 11108725, 1358203, 7893153 Closed in the default model.

2. MAR06901, EC 2.5.1.91
   farnesyl-PP + 7 isopentenyl-pPP => all-trans-decaprenyl-diphosphate + 7 PPi  (cytosol)
   Genes: PDSS1 or PDSS2

3. MAR06903, EC 2.5.1.39
   4-hydroxybenzoate + all-trans-decaprenyl-diphosphate => 3-decaprenyl-4-hydroxybenzoate + PPi  (mitochondria)
   Genes: COQ2

4. MAR06904, EC 1.14.13.-
   3-decaprenyl-4-hydroxybenzoate + H+ + NADPH + O2 => 3,4-dihydroxy-5-all-trans-decaprenylbenzoate + H2O + NADP+  (mitochondria)
   Genes: COQ6

5. MAR06905, EC 2.1.1.114
   3,4-dihydroxy-5-all-trans-decaprenylbenzoate + SAM => 3-methoxy-4-hydroxy-5-all-trans-decaprenylbenzoate + H+ + SAH  (mitochondria)
   Genes: COQ3

6. MAR06906, EC 4.1.1.-
   3-methoxy-4-hydroxy-5-all-trans-decaprenylbenzoate + H+ => 2-methoxy-6-(all-trans-decaprenyl)phenol + CO2  (mitochondria)

7. MAR06907, EC 1.14.13.-
   2-methoxy-6-(all-trans-decaprenyl)phenol + H+ + NADPH + O2 => 2-methoxy-6-all trans-decaprenyl-2-methoxy-1,4-benzoquinol + H2O + NADP+  (mitochondria)
   Genes: COQ6

8. MAR06908, EC 2.1.1.201
   2-methoxy-6-all trans-decaprenyl-2-methoxy-1,4-benzoquinol + SAM => 6-methoxy-3-methyl-2-all-trans-decaprenyl-1,4-benzoquinol + H+ + SAH  (mitochondria)
   Genes: COQ5

9. MAR06909, EC 1.14.-.-
   6-methoxy-3-methyl-2-all-trans-decaprenyl-1,4-benzoquinol + H+ + NADPH + O2 => 3-demethylubiquinol-10 + H2O + NADP+  (mitochondria)
   Genes: COQ7

10. MAR06910, EC 2.1.1.64
   3-demethylubiquinol-10 + SAM => H+ + SAH + ubiquinol  (mitochondria)
   Genes: COQ3